Lipopolysaccharide biosynthesis in Escherichia coli KTE209
Subsystem of AGORA2 Escherichia coli KTE209, a genome-scale metabolic model of Escherichia coli KTE209, version 2.01. It holds 31 reactions and 35 genes.

- phosphate + Sucrose <-> D-Fructose + D-Glucose 1-phosphate in the cytosol. Glucosyltransferase IV, reversible (EC 2.4.1.-), encoded by WP_001441953.1.
- D-Arabinose 5-phosphate + H2O + Phosphoenolpyruvate <-> 3-Deoxy-D-manno-octulosonate 8-phosphate + phosphate in the cytosol. 3-deoxy-D-manno-octulosonic-acid 8-phosphate synthease, reversible (EC 2.5.1.55), encoded by A15S_RS04670.
- H2O + 3-Deoxy-D-manno-octulosonate 8-phosphate -> 3-Deoxy-D-manno-2-octulosonate + phosphate in the cytosol. 3-deoxy-manno-octulosonate-8-phosphatase (EC 3.1.3.45), encoded by A15S_RS17080.
- CTP + 3-Deoxy-D-manno-2-octulosonate -> CMP-3-deoxy-D-manno-octulosonate + Diphosphate in the cytosol. 3-deoxy-manno-octulosonate cytidylyltransferase (EC 2.7.7.38), encoded by (A15S_RS06350 or WP_000030749.1 or WP_000011621.1 or A15S_RS18350) or (WP_000922440.1 or A15S_RS03960 or A15S_RS09735).
- CMP-3-deoxy-D-manno-octulosonate + KDO-lipid IV(A) <-> CMP + H+ + KDO(2)-lipid IV(A) in the cytosol. 3-deoxy-D-manno-octulosonic acid transferase (EC 2.4.99.13), no gene assigned.
- Dodecanoyl-ACP (n-C12:0ACP) + KDO(2)-lipid IV(A) -> acyl carrier protein + KDO(2)-lipid IV(A) with laurate in the cytosol. Endotoxin Synthesis (lauroyl transferase) (EC 2.3.1.-), encoded by A15S_RS02030 or A15S_RS05780 or WP_001295958.1 or A15S_RS21545.
- KDO(2)-lipid IV(A) with laurate + Myristoyl-ACP (n-C14:0ACP) -> acyl carrier protein + KDO(2)-lipid (A) in the cytosol. Endotoxin Synthesis (myristoyl transferase) (EC 2.3.1.-), encoded by WP_001304294.1.
- ADP-L-glycero-D-manno-heptose + KDO(2)-lipid (A) -> ADP + H+ + heptosyl-kdo2-lipidA in the cytosol. heptosyltransferase I (LPS core synthesis) (EC 2.4.1.-), encoded by A15S_RS14935.
- ADP-L-glycero-D-manno-heptose + heptosyl-kdo2-lipidA -> ADP + H+ + heptosyl-heptosyl-kdo2-lipidA in the cytosol. heptosyltransferase II (LPS core synthesis) (EC 2.4.1.-), encoded by A15S_RS14940.
- ATP + heptosyl-heptosyl-kdo2-lipidA -> ADP + H+ + phospho-heptosyl-heptosyl-kdo2-lipidA in the cytosol. LPS heptose kinase I (LPS core synthesis) (EC 2.7.1.166), encoded by A15S_RS14900.
- ADP-L-glycero-D-manno-heptose + phospho-heptosyl-heptosyl-kdo2-lipidA -> ADP + H+ + heptosyl-phospho-heptosyl-heptosyl-kdo2-lipidA in the cytosol. heptosyltransferase III (LPS core synthesis) (EC 2.4.1.-), encoded by A15S_RS14890.
- ATP + heptosyl-phospho-heptosyl-heptosyl-kdo2-lipidA -> ADP + H+ + phospho-heptosyl-phospho-heptosyl-heptosyl-kdo2-lipidA in the cytosol. LPS heptose kinase II (LPS core synthesis) (EC 2.7.1.167), encoded by A15S_RS14915.
- CMP-3-deoxy-D-manno-octulosonate + phospho-heptosyl-phospho-heptosyl-heptosyl-kdo2-lipidA -> CMP + H+ + kdo-phospho-heptosyl-phospho-heptosyl-heptosyl-kdo2-lipidA in the cytosol. 3-deoxy-D-manno-octulosonic acid transferase III (LPS core biosynthesis) (EC 2.4.99.12), no gene assigned.
- dTDP-L-rhamnose + kdo-phospho-heptosyl-phospho-heptosyl-heptosyl-kdo2-lipidA -> dTDP + H+ + inner core oligosaccharide lipid A (E coli) in the cytosol. rhamnosyltransferase I (LPS core biosynthesis) (EC 2.4.1.-), no gene assigned.
- inner core oligosaccharide lipid A (E coli) + UDPglucose -> glucosyl-inner core oligosaccharide lipid A + H+ + UDP in the cytosol. glucosyltransferase I (LPS core synthesis) (EC 2.4.1.-), encoded by A15S_RS14895.
- glucosyl-inner core oligosaccharide lipid A + UDPglucose -> galactosyl-glucosyl-inner core oligosaccharide lipid A + H+ + UDP in the cytosol. galactosyltransferase I (LPS core synthesis) (EC 2.4.1.-), no gene assigned.
- galactosyl-glucosyl-inner core oligosaccharide lipid A + UDPglucose -> glucosyl-galactosyl-glucosyl-inner core oligosaccharide lipid A + H+ + UDP in the cytosol. glucosyltransferase II (LPS core synthesis) (EC 2.4.1.-), no gene assigned.
- glucosyl-galactosyl-glucosyl-inner core oligosaccharide lipid A + UDPglucose -> glucosyl-glucosyl-galactosyl-glucosyl-inner core oligosaccharide lipid A + H+ + UDP in the cytosol. glucosyltransferase III (LPS core synthesis) (EC 2.4.1.-), encoded by A15S_RS14920.
- ADP-L-glycero-D-manno-heptose + glucosyl-glucosyl-galactosyl-glucosyl-inner core oligosaccharide lipid A -> ADP + core oligosaccharide lipid A + H+ in the cytosol. heptosyltransferase IV (LPS core synthesis) (EC 2.4.1.56), no gene assigned.
- CMP-3-deoxy-D-manno-octulosonate + 2,3,23-Tetrakis(beta-hydroxymyristoyl)-D-glucosaminyl-1,6-beta-D-glucosamine 1,4-bisphosphate -> CMP + H+ + KDO-lipid IV(A) in the cytosol. 3-deoxy-D-manno-octulosonic acid transferase (EC 2.4.99.12), no gene assigned.
- Sedoheptulose 7-phosphate <-> D-Glycero-D-manno-heptose 7-phosphate in the cytosol. sedoheptulose 7-phosphate isomerase (reversible) (EC 5.3.1.-), no gene assigned.
- ATP + D-Glycero-D-manno-heptose 7-phosphate -> ADP + D-Glycero-D-manno-heptose 1,7-bisphosphate + H+ in the cytosol. D-glycero-D-manno-heptose 7-phosphate kinase (EC 2.7.1.167, 2.7.7.70), no gene assigned.
- D-Glycero-D-manno-heptose 1,7-bisphosphate + H2O -> D-Glycero-D-manno-heptose 1-phosphate + phosphate in the cytosol. D-glycero-D-manno-heptose 1,7-bisphosphate phosphatase (EC 3.1.3.82, 3.1.3.83), encoded by A15S_RS09595 or WP_001298457.1.
- ATP + D-Glycero-D-manno-heptose 1-phosphate + H+ -> ADP-D-glycero-D-manno-heptose + Diphosphate in the cytosol. D-glycero-D-manno-hepose 1-phosphate adenyltransferase (EC 2.7.1.167, 2.7.7.70), no gene assigned.
- ADP-D-glycero-D-manno-heptose -> ADP-L-glycero-D-manno-heptose in the cytosol. ADP-D-glycero-D-manno-heptose epimerase (EC 5.1.3.20), encoded by A15S_RS14945 or WP_001304537.1.
- dTDP-4-dehydro-6-deoxy-L-mannose(2-) + H+ + NADPH <-> dTDP-L-rhamnose + NADP+ in the cytosol. dTDP-4-dehydrorhamnose reductase, reversible (EC 1.1.1.133), encoded by A15S_RS23100 or A15S_RS23100.
- H2O + UDP-3-O-(3-hydroxytetradecanoyl)-N-acetylglucosamine -> Acetate + UDP-3-O-(3-hydroxytetradecanoyl)-D-glucosamine in the cytosol. UDP-3-O-acetylglucosamine deacetylase (EC 3.5.1.108), encoded by WP_000595482.1 or A15S_RS10145.
- (R)-3-Hydroxytetradecanoyl-[acyl-carrier protein] + UDP-3-O-(3-hydroxytetradecanoyl)-D-glucosamine -> acyl carrier protein + H+ + UDP-2,3-bis(3-hydroxytetradecanoyl)glucosamine in the cytosol. UDP-3-O-(3-hydroxymyristoyl)glucosamine acyltransferase (EC 2.3.1.191), encoded by A15S_RS09715.
- 2,3-Bis(3-hydroxytetradecanoyl)-beta-D-glucosaminyl 1-phosphate + UDP-2,3-bis(3-hydroxytetradecanoyl)glucosamine -> H+ + Lipid A Disaccharide + UDP in the cytosol. Lipid A disaccaride synthase (EC 2.4.1.182), encoded by WP_000139678.1 or A15S_RS09700.
- ATP + Lipid A Disaccharide -> ADP + H+ + 2,3,23-Tetrakis(beta-hydroxymyristoyl)-D-glucosaminyl-1,6-beta-D-glucosamine 1,4-bisphosphate in the cytosol. Tetraacyldisaccharide 4kinase (EC 2.7.1.130), encoded by A15S_RS06365 or WP_000570571.1.
- H2O + UDP-2,3-bis(3-hydroxytetradecanoyl)glucosamine -> 2 H+ + 2,3-Bis(3-hydroxytetradecanoyl)-beta-D-glucosaminyl 1-phosphate + UMP in the cytosol. UDP-sugar hydrolase (EC 3.6.1.45), encoded by A15S_RS08005.